Polyketide sugar unit biosynthesis - Corynebacterium ulcerans BR-AD22
KEGG pathway cul00523
Organism: Corynebacterium ulcerans BR-AD22 (Prokaryotes > Bacteria > Actinomycetota > Corynebacterium)
Projected from a reference pathway through KEGG orthologs, so not all of it need apply to this organism.
Class: Metabolism > Metabolism of terpenoids and polyketides

[dTDP-L-Rha biosynthesis, Glc-1P => dTDP-L-Rha (module M00793, complete in this genome)]
(1) D-Glucose 1-phosphate => dTDP-glucose. dTTP + D-Glucose 1-phosphate <=> Diphosphate + dTDP-glucose (R02328, EC 2.7.7.24). Catalysed by glucose-1-phosphate thymidylyltransferase: CULC22_00279.
(2) dTDP-glucose => dTDP-4-oxo-6-deoxy-D-glucose. dTDP-glucose <=> dTDP-4-oxo-6-deoxy-D-glucose + H2O (R06513, EC 4.2.1.46). Catalysed by dTDP-glucose 4,6-dehydratase: rmlB (CULC22_00281).
(3) dTDP-4-oxo-6-deoxy-D-glucose <=> dTDP-4-dehydro-beta-L-rhamnose (R06514, EC 5.1.3.13). Catalysed by dTDP-4-dehydrorhamnose 3,5-epimerase/reductase: rmlC (CULC22_00280).
(4) dTDP-4-dehydro-beta-L-rhamnose => dTDP-L-rhamnose. dTDP-L-rhamnose + NADP+ <=> dTDP-4-dehydro-beta-L-rhamnose + NADPH + H+ (R02777, EC 1.1.1.133). Catalysed by dTDP-4-dehydrorhamnose 3,5-epimerase/reductase: rmlC.

[Modules complete in this genome]
  dTDP-L-Rha biosynthesis, Glc-1P => dTDP-L-Rha (M00793)
